Nucleotides in Saccharomyces cerevisiae S288C
Subsystem of Results_151015_negative_control_0.25_iMM904_NADcorrected_1127_FTHFLm_YPD_g_m_n_c (tlawrence3/Tasmanian-Devil), a genome-scale metabolic model of Saccharomyces cerevisiae S288C. It holds 3 reactions and 3 genes.
The model file names no subsystems; reactions are grouped by the subsystem or pathway that their identifiers have in BiGG, VMH, KEGG or MetaCyc, so a group may be only a fragment of its pathway.

1. Adentylate kinase  GTP (R_ADK3m), EC 2.7.4.10, 2.7.4.4
   GTP ⇌ GDP  (mitochondrion)
   Genes: ADK2 [YER170W]

2. Adenosine monophosphate deaminase (R_AMPDA), EC 3.5.4.17, 3.5.4.6
   AMP → IMP  (cytosol)
   Genes: AMD1 [YML035C]

3. Sulfate adenylyltransferase (R_SADT), EC 2.7.7.4
   AMP → Adenosine 5 phosphosulfate  (cytosol)
   Genes: MET3 [YJR010W]